De Novo Triacylglycerol Biosynthesis TG(15:0/22:4(7Z,10Z,13Z,16Z)/20:0) (SMP0017409, PW018284)

Organism: Homo sapiens
Category: Metabolite Pathway / Metabolic

Description
A triglyceride (TG, triacylglycerol, TAG, or triacylglyceride) is an ester derived from glycerol and three fatty acids. Triglycerides are the main constituents of body fat in humans and other animals, as well as vegetable fat. They are also present in the blood to enable the bidirectional transference of adipose fat and blood glucose from the liver, and are a major component of human skin oils. (Wikipedia) De novo biosynthesis of triglycerides is also known as the phosphatidic acid pathway, and it is mainly associated with the liver and adipose tissue. All membrane-localized enzymes are coloured dark green in the image. First, dihydroxyacetone phosphate (or glycerone phosphate) from glycolysis is used by the cytosolic enzyme glycerol-3-phosphate dehydrogenase [NAD(+)] to synthesize sn-glycerol 3-phosphate. Second, the mitochondrial outer membrane enzyme glycerol-3-phosphate acyltransferase esterifies an acyl-group to the sn-1 position of sn-glycerol 3-phosphate to form 1-acyl-sn-glycerol 3-phosphate (lysophosphatidic acid or LPA). The next three steps are localized to the endoplasmic reticulum membrane. The enzyme 1-acyl-sn-glycerol-3-phosphate acyltransferase converts LPA into phosphatidic acid (1,2-diacyl-sn-glycerol 3-phosphate) by esterifying an acyl-group to the sn-2 position of the glycerol backbone. Next, magnesium-dependent phosphatidate phosphatase catalyzes the conversion of phosphatidic acid into diacylglycerol. Last, the enzyme diacylglycerol O-acyltransferase synthesizes triacylglycerol from diacylglycerol and a fatty acyl-CoA.

Proteins
Glycerol-3-phosphate acyltransferase 1, mitochondrial (GPAM, Q9HCL2); Glycerol-3-phosphate dehydrogenase [NAD(+)], cytoplasmic (GPD1, P21695); 1-acyl-sn-glycerol-3-phosphate acyltransferase alpha (AGPAT1, Q99943); Diacylglycerol O-acyltransferase 1 (DGAT1, O75907); Phosphatidate phosphatase LPIN1 (LPIN1, Q14693)

Metabolites
Adrenoyl-CoA; Coenzyme A; DG(15:0/22:4(7Z,10Z,13Z,16Z)/0:0); Dihydroxyacetone phosphate; Eicosanoyl-CoA; Glycerol 3-phosphate; Hydrogen Ion; LPA(15:0/0:0); NAD; NADH; PA(15:0/22:4(7Z,10Z,13Z,16Z)); Pentadecanoyl-CoA; Phosphate; TG(15:0/22:4(7Z,10Z,13Z,16Z)/20:0); Water

Reactions and transport
1. NADH + Dihydroxyacetone phosphate + Hydrogen Ion => NAD + Glycerol 3-phosphate; enzyme: Glycerol-3-phosphate dehydrogenase [NAD(+)], cytoplasmic (GPD1)
2. Pentadecanoyl-CoA + Glycerol 3-phosphate => Coenzyme A + LPA(15:0/0:0); enzyme: Glycerol-3-phosphate acyltransferase 1, mitochondrial (GPAM)
3. LPA(15:0/0:0) + Adrenoyl-CoA => Coenzyme A + PA(15:0/22:4(7Z,10Z,13Z,16Z)); enzyme: 1-acyl-sn-glycerol-3-phosphate acyltransferase alpha (AGPAT1)
4. PA(15:0/22:4(7Z,10Z,13Z,16Z)) + Water => DG(15:0/22:4(7Z,10Z,13Z,16Z)/0:0) + Phosphate; enzyme: Phosphatidate phosphatase LPIN1 (LPIN1)
5. Eicosanoyl-CoA + DG(15:0/22:4(7Z,10Z,13Z,16Z)/0:0) => Coenzyme A + TG(15:0/22:4(7Z,10Z,13Z,16Z)/20:0); enzyme: Diacylglycerol O-acyltransferase 1 (DGAT1)

Linked pathways
Glycolysis via Dihydroxyacetone phosphate

References
PMID 18238778, PMID 21873652, PMID 16214399, PMID 8944226, PMID 24549054, PMID 7772607, PMID 14702039, PMID 17974005